Cardiolipin Biosynthesis CL(18:2(9Z,12Z)/14:0/14:0/18:0) (SMP0216629)

Organism: Homo sapiens
Category: Metabolite Pathway / Metabolic

Description
Cardiolipin (CL) is an important component of the inner mitochondrial membrane where it constitutes about 20% of the total lipid composition. It is essential for the optimal function of numerous enzymes that are involved in mitochondrial energy metabolism (Wikipedia). Cardiolipin biosynthesis occurs mainly in the mitochondria, but there also exists an alternative synthesis route for CDP-diacylglycerol that takes place in the endoplasmic reticulum. This second route may supplement this pathway. All membrane-localized enzymes are coloured dark green in the image. First, dihydroxyacetone phosphate (or glycerone phosphate) from glycolysis is used by the cytosolic enzyme glycerol-3-phosphate dehydrogenase [NAD(+)] to synthesize sn-glycerol 3-phosphate. Second, the mitochondrial outer membrane enzyme glycerol-3-phosphate acyltransferase esterifies an acyl-group to the sn-1 position of sn-glycerol 3-phosphate to form 1-acyl-sn-glycerol 3-phosphate (lysophosphatidic acid or LPA). Third, the enzyme 1-acyl-sn-glycerol-3-phosphate acyltransferase converts LPA into phosphatidic acid (PA or 1,2-diacyl-sn-glycerol 3-phosphate) by esterifying an acyl-group to the sn-2 position of the glycerol backbone. PA is then transferred to the inner mitochondrial membrane to continue cardiolipin synthesis. Fourth, magnesium-dependent phosphatidate cytidylyltransferase catalyzes the conversion of PA into CDP-diacylglycerol. Fifth, CDP-diacylglycerol--glycerol-3-phosphate 3-phosphatidyltransferase synthesizes phosphatidylglycerophosphate (PGP). Sixth, phosphatidylglycerophosphatase and protein-tyrosine phosphatase dephosphorylates PGP to form phosphatidylglycerol (PG). Last, cardiolipin synthase catalyzes the synthesis of cardiolipin by transferring a phosphatidyl group from a second CDP-diacylglycerol to PG. It requires a divalent metal cation cofactor.

References
PMID 16678169, PMID 21173190, PMID 22409430, PMID 16460752, PMID 24549054, PMID 7772607, PMID 14702039, PMID 17974005